Urea cycle/amino group metabolism in Saccharomyces cerevisiae S288C
Subsystem of iND750 (opencobra/m_model_collection), a genome-scale metabolic model of Saccharomyces cerevisiae S288C. It holds 5 reactions and 5 genes.
The model file names no subsystems; reactions are grouped by the subsystem or pathway that their identifiers have in BiGG, VMH, KEGG or MetaCyc, so a group may be only a fragment of its pathway.

- L-Glutamate + Acetyl-CoA => CoA + N-Acetyl-L-glutamate + H+ in the mitochondria. N-acteylglutamate synthase, mitochondrial (EC 2.3.1.1), encoded by ARG7 [YMR062C] or ARG2 [YJL071W].
- N-Acetyl-L-glutamyl 5-phosphate + NADPH + H+ => N-Acetyl-L-glutamate 5-semialdehyde + NADP+ + Phosphate in the mitochondria. N-acetyl-g-glutamyl-phosphate reductase, irreversible, mitochondrial (EC 1.2.1.38), encoded by ARG56 [YER069W].
- H2O + L-Arginine => Urea + Ornithine in the cytosol. arginase (EC 3.5.3.1), encoded by CAR1 [YPL111W].
- H2O + CO2 <=> Bicarbonate + H+ in the mitochondria. HCO3 equilibration reaction (EC 4.2.1.1), no gene assigned.
- S-Adenosylmethioninamine + Spermidine => H+ + Spermine + 5-Methylthioadenosine in the cytosol. spermine synthase (EC 2.5.1.16, 2.5.1.22), encoded by SPE4 [YLR146C].